MGYG000313469.gff (ParkinsonLab/ChickenGIT_modeling): glycine betaine degradation III
Organism: an organism or community that the file does not name
5 reactions and 1 gene.

reaction | equation | compartment | EC | gene rule | PMID
L-serine ammonia-lyase | L-Serine → NH3 + Pyruvate | cytosol | 4.3.1.17, 4.2.1.13 | - | -
L-Serine hydro-lyase (deaminating) | L-Serine ⇌ H2O + Dehydroalanine | cytosol | 4.3.1.17, 4.2.1.13 | - | -
2-Aminoacrylate aminohydrolase | H2O + Dehydroalanine → NH3 + Pyruvate | cytosol | 4.3.1.17, 4.2.1.13 | - | -
5,10-Methylenetetrahydrofolate:glycine hydroxymethyltransferase | H2O + Glycine + 5-10-Methylenetetrahydrofolate ⇌ L-Serine + Tetrahydrofolate | cytosol | 2.1.2.1 | MGYG000313469_4_34534_33305 | -
5,10-methylenetetrahydromethanopterin:glycine hydroxymethyltransferase | L-Serine + H4MPT → H2O + Glycine + 5,10-Methylenetetrahydromethanopterin | cytosol | 2.1.2.1 | MGYG000313469_4_34534_33305 | - Closed in the default model.